AGORA 1.03 Propionibacterium freudenreichii subsp. shermanii CIRM-BIA1: Biotin metabolism
Organism: Propionibacterium freudenreichii subsp. shermanii CIRM-BIA1
3 reactions and 3 genes.

1. biotin-[acetyl-CoA-carboxylase] ligase, irreversible
   Biotinyl-5-AMP + Diphosphate -> ATP + Biotin + proton  (cytosol)
   Genes: g.3231.peg.2195

2. biotin-carboxyl-carrier-protein:carbon-dioxide ligase (ADP-forming)
   Holocarboxylase (biotin covalent bound to Lys residue of apoC) + ATP + Bicarbonate -> ADP + Carboxybiotin-carboxyl-carrier protein + proton + hydrogenphosphate  (cytosol)
   Genes: g.3231.peg.2200 and g.3231.peg.2200 and unknown gene and g.3231.peg.2195

3. Biotin synthase, EC 2.8.1.6
   S-Adenosyl-L-methionine + Dethiobiotin + Sulfur -> Biotin + 5-Deoxyadenosine + proton + L-methionine  (cytosol)
   Genes: g.3231.peg.2018